Glutamate metabolism in Enterococcus faecalis 7330245 2
Subsystem of AGORA2 Enterococcus faecalis 7330245 2, a genome-scale metabolic model of Enterococcus faecalis 7330245 2, version 2.01. It holds 7 reactions and 8 genes.

- D-Glutamate <-> L-glutamate in the cytosol. glutamate racemase (EC 5.1.1.3), encoded by 1151200.3.1191.peg.
- 2-Oxoglutarate + L-alanine <-> L-glutamate + Pyruvate in the cytosol. L-Alanine Transaminase (EC 2.6.1.2), encoded by 1151200.3.1378.peg.
- ATP + L-glutamate + Ammonium -> ADP + L-glutamine + H+ + phosphate in the cytosol. Glutamine Synthetase (EC 6.3.1.2), encoded by 1151200.3.2038_18.peg.
- 2 L-glutamate + NADP+ <-> 2-Oxoglutarate + L-glutamine + H+ + NADPH in the cytosol. L-Glutamate:NADP+ oxidoreductase (transaminating) (EC 1.4.1.13), encoded by (Q9U_RS14975 or Q9U_RS14875) and unknown gene.
- L-glutamate + H2O + NADP+ <-> 2-Oxoglutarate + H+ + NADPH + Ammonium in the cytosol. glutamate dehydrogenase (NADP) (EC 1.4.1.4), encoded by 1151200.3.1493_8.peg.
- 2-Oxoglutarate + L-glutamine + H+ + NADH -> 2 L-glutamate + NAD+ in the cytosol. glutamate synthase (NADH2) (EC 1.4.1.13), encoded by 1151200.3.2275_2.peg or 1151200.3.2296_2.peg.
- 1-Pyrroline-5-carboxylate + 2 H2O + NAD+ -> L-glutamate + H+ + NADH in the cytosol. 1-pyrroline-5-carboxylate dehydrogenase (EC 1.5.1.12), no gene assigned.

Genes: 1151200.3.1378.peg, 1151200.3.2038_18.peg, 1151200.3.1493_8.peg, Q9U_RS14975, Q9U_RS14875, 1151200.3.1191.peg, 1151200.3.2275_2.peg, 1151200.3.2296_2.peg